Organism: Homo sapiens
Category: Metabolite Pathway / Metabolic

Description:
A triglyceride (TG, triacylglycerol, TAG, or triacylglyceride) is an ester derived from glycerol and three fatty acids. Triglycerides are the main constituents of body fat in humans and other animals, as well as vegetable fat. They are also present in the blood to enable the bidirectional transference of adipose fat and blood glucose from the liver, and are a major component of human skin oils. (Wikipedia) De novo biosynthesis of triglycerides is also known as the phosphatidic acid pathway, and it is mainly associated with the liver and adipose tissue. All membrane-localized enzymes are coloured dark green in the image. First, dihydroxyacetone phosphate (or glycerone phosphate) from glycolysis is used by the cytosolic enzyme glycerol-3-phosphate dehydrogenase [NAD(+)] to synthesize sn-glycerol 3-phosphate. Second, the mitochondrial outer membrane enzyme glycerol-3-phosphate acyltransferase esterifies an acyl-group to the sn-1 position of sn-glycerol 3-phosphate to form 1-acyl-sn-glycerol 3-phosphate (lysophosphatidic acid or LPA). The next three steps are localized to the endoplasmic reticulum membrane. The enzyme 1-acyl-sn-glycerol-3-phosphate acyltransferase converts LPA into phosphatidic acid (1,2-diacyl-sn-glycerol 3-phosphate) by esterifying an acyl-group to the sn-2 position of the glycerol backbone. Next, magnesium-dependent phosphatidate phosphatase catalyzes the conversion of phosphatidic acid into diacylglycerol. Last, the enzyme diacylglycerol O-acyltransferase synthesizes triacylglycerol from diacylglycerol and a fatty acyl-CoA.

Proteins:
Glycerol-3-phosphate acyltransferase 1, mitochondrial (GPAM, Q9HCL2); Glycerol-3-phosphate dehydrogenase [NAD(+)], cytoplasmic (GPD1, P21695); 1-acyl-sn-glycerol-3-phosphate acyltransferase alpha (AGPAT1, Q99943); Diacylglycerol O-acyltransferase 1 (DGAT1, O75907); Phosphatidate phosphatase LPIN1 (LPIN1, Q14693)

Metabolites:
Anteisoheneicosanoyl-CoA; Coenzyme A; DG(20:0/a-21:0/0:0); Dihydroxyacetone phosphate; Eicosanoyl-CoA; Glycerol 3-phosphate; Hydrogen Ion; LPA(20:0/0:0); Lauroyl-CoA; NAD; NADH; PA(20:0/a-21:0); Phosphate; TG(20:0/a-21:0/12:0); Water

Steps:
1. NADH + Dihydroxyacetone phosphate + Hydrogen Ion => NAD + Glycerol 3-phosphate; catalysed by Glycerol-3-phosphate dehydrogenase [NAD(+)], cytoplasmic (GPD1)
2. Eicosanoyl-CoA + Glycerol 3-phosphate => Coenzyme A + LPA(20:0/0:0); catalysed by Glycerol-3-phosphate acyltransferase 1, mitochondrial (GPAM)
3. LPA(20:0/0:0) + Anteisoheneicosanoyl-CoA => Coenzyme A + PA(20:0/a-21:0); catalysed by 1-acyl-sn-glycerol-3-phosphate acyltransferase alpha (AGPAT1)
4. Water + PA(20:0/a-21:0) => DG(20:0/a-21:0/0:0) + Phosphate; catalysed by Phosphatidate phosphatase LPIN1 (LPIN1)
5. Lauroyl-CoA + DG(20:0/a-21:0/0:0) => Coenzyme A + TG(20:0/a-21:0/12:0); catalysed by Diacylglycerol O-acyltransferase 1 (DGAT1)

Linked pathways:
Glycolysis via Dihydroxyacetone phosphate

References:
PMID 18238778, PMID 21873652, PMID 16214399, PMID 8944226, PMID 24549054, PMID 7772607, PMID 14702039, PMID 17974005

Pathway: De Novo Triacylglycerol Biosynthesis TG(20:0/a-21:0/12:0) (SMP0034013, PW034915)